# Metabolic pathways - Azotobacter vinelandii DJ (part 2 of 9)
KEGG pathway avn01100
Organism: Azotobacter vinelandii DJ (Prokaryotes > Bacteria > other Gammaproteobacteria > Azotobacter)
Projected from a reference pathway through KEGG orthologs, so not all of it need apply to this organism.

[De novo purine biosynthesis, PRPP + glutamine => IMP (module M00048, complete in this genome)]
(5) 2-(Formamido)-N1-(5'-phosphoribosyl)acetamidine <=> Aminoimidazole ribotide. ATP + 2-(Formamido)-N1-(5'-phosphoribosyl)acetamidine <=> ADP + Orthophosphate + Aminoimidazole ribotide (R04208, EC 6.3.3.1). Catalysed by phosphoribosylformylglycinamidine cyclo-ligase: purM (Avin_36890).
(6) Aminoimidazole ribotide <=> 5-Carboxyamino-1-(5-phospho-D-ribosyl)imidazole. ATP + Aminoimidazole ribotide + HCO3- <=> ADP + Orthophosphate + 5-Carboxyamino-1-(5-phospho-D-ribosyl)imidazole (R07404, EC 6.3.4.18). Catalysed by 5-(carboxyamino)imidazole ribonucleotide synthase: purK (Avin_01200).
(7) 5-Carboxyamino-1-(5-phospho-D-ribosyl)imidazole <=> 1-(5-Phospho-D-ribosyl)-5-amino-4-imidazolecarboxylate (R07405, EC 5.4.99.18). Catalysed by 5-(carboxyamino)imidazole ribonucleotide mutase: purE (Avin_01190).
(8) 1-(5-Phospho-D-ribosyl)-5-amino-4-imidazolecarboxylate <=> 1-(5'-Phosphoribosyl)-5-amino-4-(N-succinocarboxamide)-imidazole. ATP + 1-(5-Phospho-D-ribosyl)-5-amino-4-imidazolecarboxylate + L-Aspartate <=> ADP + Orthophosphate + 1-(5'-Phosphoribosyl)-5-amino-4-(N-succinocarboxamide)-imidazole (R04591, EC 6.3.2.6). Catalysed by phosphoribosylaminoimidazole-succinocarboxamide synthase: purC (Avin_35320).
(9) 1-(5'-Phosphoribosyl)-5-amino-4-(N-succinocarboxamide)-imidazole <=> 1-(5'-Phosphoribosyl)-5-amino-4-imidazolecarboxamide. 1-(5'-Phosphoribosyl)-5-amino-4-(N-succinocarboxamide)-imidazole <=> Fumarate + 1-(5'-Phosphoribosyl)-5-amino-4-imidazolecarboxamide (R04559, EC 4.3.2.2). Catalysed by adenylosuccinate lyase: purB (Avin_28380).
(10) 1-(5'-Phosphoribosyl)-5-amino-4-imidazolecarboxamide <=> 1-(5'-Phosphoribosyl)-5-formamido-4-imidazolecarboxamide. 10-Formyltetrahydrofolate + 1-(5'-Phosphoribosyl)-5-amino-4-imidazolecarboxamide <=> Tetrahydrofolate + 1-(5'-Phosphoribosyl)-5-formamido-4-imidazolecarboxamide (R04560, EC 2.1.2.3). Catalysed by phosphoribosylaminoimidazolecarboxamide formyltransferase / IMP cyclohydrolase: purH (Avin_06890).
(11) 1-(5'-Phosphoribosyl)-5-formamido-4-imidazolecarboxamide <=> IMP. IMP + H2O <=> 1-(5'-Phosphoribosyl)-5-formamido-4-imidazolecarboxamide (R01127, EC 3.5.4.10). Catalysed by phosphoribosylaminoimidazolecarboxamide formyltransferase / IMP cyclohydrolase: purH.

[Valine/isoleucine biosynthesis, pyruvate => valine / 2-oxobutanoate => isoleucine (module M00019, complete in this genome)]
(1) Pyruvate <=> (S)-2-Acetolactate. (S)-2-Acetolactate + CO2 <=> 2 Pyruvate (R00226, EC 2.2.1.6). Catalysed by acetolactate synthase I/II/III large subunit: ilvI (Avin_42520); acetolactate synthase I/III small subunit: ilvH (Avin_42510).
(2) (S)-2-Acetolactate <=> 3-Hydroxy-3-methyl-2-oxobutanoic acid (R05071, EC 1.1.1.86). Catalysed by ketol-acid reductoisomerase: ilvC (Avin_42500).
(3) 3-Hydroxy-3-methyl-2-oxobutanoic acid => (R)-2,3-Dihydroxy-3-methylbutanoate. (R)-2,3-Dihydroxy-3-methylbutanoate + NADP+ <=> 3-Hydroxy-3-methyl-2-oxobutanoic acid + NADPH + H+ (R04440, EC 1.1.1.86). Catalysed by ketol-acid reductoisomerase: ilvC.
  Alternative to steps 2-3: (S)-2-Acetolactate => (R)-2,3-Dihydroxy-3-methylbutanoate. (R)-2,3-Dihydroxy-3-methylbutanoate + NADP+ <=> (S)-2-Acetolactate + NADPH + H+ (R04439, EC 1.1.1.86). Catalysed by ketol-acid reductoisomerase: ilvC.
(4) (R)-2,3-Dihydroxy-3-methylbutanoate <=> 3-Methyl-2-oxobutanoic acid. (R)-2,3-Dihydroxy-3-methylbutanoate <=> 3-Methyl-2-oxobutanoic acid + H2O (R04441, EC 4.2.1.9). Catalysed by dihydroxy-acid dehydratase: ilvD (Avin_03310).
(5) 3-Methyl-2-oxobutanoic acid <=> L-Valine. L-Valine + 2-Oxoglutarate <=> 3-Methyl-2-oxobutanoic acid + L-Glutamate (R01214, EC 2.6.1.42). Catalysed by branched-chain amino acid aminotransferase: ilvE (Avin_44880).
(6) New starting compound: 2-Oxobutanoate <=> (S)-2-Aceto-2-hydroxybutanoate. Pyruvate + 2-Oxobutanoate <=> (S)-2-Aceto-2-hydroxybutanoate + CO2 (R08648, EC 2.2.1.6). Catalysed by acetolactate synthase I/II/III large subunit: ilvI; acetolactate synthase I/III small subunit: ilvH.
(7) (S)-2-Aceto-2-hydroxybutanoate <=> (R)-3-Hydroxy-3-methyl-2-oxopentanoate (R05069, EC 1.1.1.86). Catalysed by ketol-acid reductoisomerase: ilvC.
(8) (R)-3-Hydroxy-3-methyl-2-oxopentanoate => (R)-2,3-Dihydroxy-3-methylpentanoate. (R)-2,3-Dihydroxy-3-methylpentanoate + NADP+ <=> (R)-3-Hydroxy-3-methyl-2-oxopentanoate + NADPH + H+ (R05068, EC 1.1.1.86). Catalysed by ketol-acid reductoisomerase: ilvC.
(9) (R)-2,3-Dihydroxy-3-methylpentanoate <=> (S)-3-Methyl-2-oxopentanoic acid. (R)-2,3-Dihydroxy-3-methylpentanoate <=> (S)-3-Methyl-2-oxopentanoic acid + H2O (R05070, EC 4.2.1.9). Catalysed by dihydroxy-acid dehydratase: ilvD.
(10) (S)-3-Methyl-2-oxopentanoic acid <=> L-Isoleucine. L-Isoleucine + 2-Oxoglutarate <=> (S)-3-Methyl-2-oxopentanoic acid + L-Glutamate (R02199, EC 2.6.1.42). Catalysed by branched-chain amino acid aminotransferase: ilvE.

[Heme biosynthesis, plants and bacteria, glutamate => heme (module M00121, complete in this genome)]
(1) L-Glutamate <=> L-Glutamyl-tRNA(Glu). tRNA(Glu) + L-Glutamate + ATP <=> L-Glutamyl-tRNA(Glu) + Diphosphate + AMP (R05578, EC 6.1.1.17). Catalysed by glutamyl-tRNA synthetase: gltX (Avin_20110).
(2) L-Glutamyl-tRNA(Glu) <=> (S)-4-Amino-5-oxopentanoate. L-Glutamyl-tRNA(Glu) + NADPH + H+ <=> (S)-4-Amino-5-oxopentanoate + tRNA(Glu) + NADP+ (R04109, EC 1.2.1.70). Catalysed by glutamyl-tRNA reductase: hemA (Avin_41480).
(3) (S)-4-Amino-5-oxopentanoate <=> 5-Aminolevulinate. 5-Aminolevulinate <=> (S)-4-Amino-5-oxopentanoate (R02272, EC 5.4.3.8). Catalysed by glutamate-1-semialdehyde 2,1-aminomutase: hemL (Avin_09260).
(4) 5-Aminolevulinate <=> Porphobilinogen. 2 5-Aminolevulinate <=> Porphobilinogen + 2 H2O (R00036, EC 4.2.1.24). Catalysed by porphobilinogen synthase: hemB (Avin_47450).
(5) Porphobilinogen <=> Hydroxymethylbilane. 4 Porphobilinogen + H2O <=> Hydroxymethylbilane + 4 Ammonia (R00084, EC 2.5.1.61). Catalysed by hydroxymethylbilane synthase: hemC (Avin_47600).
(6) Hydroxymethylbilane <=> Uroporphyrinogen III. Hydroxymethylbilane <=> Uroporphyrinogen III + H2O (R03165, EC 4.2.1.75). Catalysed by uroporphyrinogen-III synthase: hemD (Avin_47590).
(7) Uroporphyrinogen III <=> Coproporphyrinogen III. Uroporphyrinogen III <=> Coproporphyrinogen III + 4 CO2 (R03197, EC 4.1.1.37). Catalysed by uroporphyrinogen decarboxylase: hemE (Avin_45190).
(8) Coproporphyrinogen III <=> Protoporphyrinogen IX. Coproporphyrinogen III + Oxygen <=> Protoporphyrinogen IX + 2 CO2 + 2 H2O (R03220, EC 1.3.3.3). Catalysed by coproporphyrinogen III oxidase: Avin_00220. Alternatively: Coproporphyrinogen III + 2 S-Adenosyl-L-methionine <=> Protoporphyrinogen IX + 2 CO2 + 2 L-Methionine + 2 5'-Deoxyadenosine (R06895, EC 1.3.98.3). Catalysed by oxygen-independent coproporphyrinogen III oxidase: hemN (Avin_19920).
(9) Protoporphyrinogen IX <=> Protoporphyrin. Protoporphyrinogen IX + 3 Acceptor <=> Protoporphyrin + 3 Reduced acceptor (R12605, EC 1.3.99.-). Catalysed by protoporphyrinogen IX oxidase: Avin_11150, Avin_46050.
(10) Protoporphyrin <=> Heme. Protoporphyrin + Fe2+ <=> Heme + 2 H+ (R00310, EC 4.98.1.1). Catalysed by protoporphyrin/coproporphyrin ferrochelatase: hemH (Avin_41370).

[Glycolysis (Embden-Meyerhof pathway), glucose => pyruvate (module M00001, complete in this genome)]
(1) alpha-D-Glucose <=> alpha-D-Glucose 6-phosphate. ATP + alpha-D-Glucose <=> ADP + alpha-D-Glucose 6-phosphate (R01786, EC 2.7.1.2). Catalysed by glucokinase: glk-2 (Avin_04130), glk-1 (Avin_15690).
(2) alpha-D-Glucose 6-phosphate <=> D-Fructose 6-phosphate (R13199, EC 5.3.1.9). Catalysed by glucose-6-phosphate isomerase: pgi-2 (Avin_16630), pgi-1 (Avin_17650), pgi-3 (Avin_42740).
(3) D-Fructose 6-phosphate <=> D-Fructose 1,6-bisphosphate. ATP + D-Fructose 6-phosphate <=> ADP + D-Fructose 1,6-bisphosphate (R00756, EC 2.7.1.11). Catalysed by 6-phosphofructokinase 2: pfkB (Avin_23410).
(4) D-Fructose 1,6-bisphosphate <=> Glycerone phosphate + D-Glyceraldehyde 3-phosphate (R01068, EC 4.1.2.13). Catalysed by fructose-bisphosphate aldolase, class II: fba (Avin_05600).
(5) Glycerone phosphate <=> D-Glyceraldehyde 3-phosphate. D-Glyceraldehyde 3-phosphate <=> Glycerone phosphate (R01015, EC 5.3.1.1). Catalysed by triosephosphate isomerase (TIM): tpiA-2 (Avin_45770), tpiA-3 (Avin_49910), tpiA-1 (Avin_49960).
(6) D-Glyceraldehyde 3-phosphate <=> 3-Phospho-D-glyceroyl phosphate. D-Glyceraldehyde 3-phosphate + Orthophosphate + NAD+ <=> 3-Phospho-D-glyceroyl phosphate + NADH + H+ (R01061, EC 1.2.1.12). Catalysed by glyceraldehyde 3-phosphate dehydrogenase (phosphorylating): gapB (Avin_14580).
(7) 3-Phospho-D-glyceroyl phosphate <=> 3-Phospho-D-glycerate. ATP + 3-Phospho-D-glycerate <=> ADP + 3-Phospho-D-glyceroyl phosphate (R01512, EC 2.7.2.3). Catalysed by phosphoglycerate kinase: pgk (Avin_05590).
(8) 3-Phospho-D-glycerate <=> 2-Phospho-D-glycerate. 2-Phospho-D-glycerate <=> 3-Phospho-D-glycerate (R01518, EC 5.4.2.12). Catalysed by 2,3-bisphosphoglycerate-independent phosphoglycerate mutase: pgm-1 (Avin_04670), pgm-2 (Avin_27440).
(9) 2-Phospho-D-glycerate <=> Phosphoenolpyruvate. 2-Phospho-D-glycerate <=> Phosphoenolpyruvate + H2O (R00658, EC 4.2.1.11). Catalysed by enolase 1/2/3: eno-2 (Avin_22210), eno-1 (Avin_27220), eno-6 (Avin_38790), eno-3 (Avin_43350), eno-4 (Avin_45760), eno-5 (Avin_49970).
(10) Phosphoenolpyruvate <=> Pyruvate. ATP + Pyruvate <=> ADP + Phosphoenolpyruvate (R00200, EC 2.7.1.40). Catalysed by pyruvate kinase: pykA-2 (Avin_22190), pykA-1 (Avin_27240), pykA-6 (Avin_38410), pykA-3 (Avin_43370), pykA-5 (Avin_49990), pykA-4 (Avin_51360).

[Lysine biosynthesis, succinyl-DAP pathway, aspartate => lysine (module M00016, complete in this genome)]
(1) L-Aspartate <=> 4-Phospho-L-aspartate. ATP + L-Aspartate <=> ADP + 4-Phospho-L-aspartate (R00480, EC 2.7.2.4). Catalysed by aspartate kinase: lysC (Avin_34450).
(2) 4-Phospho-L-aspartate <=> L-Aspartate 4-semialdehyde. L-Aspartate 4-semialdehyde + Orthophosphate + NADP+ <=> 4-Phospho-L-aspartate + NADPH + H+ (R02291, EC 1.2.1.11). Catalysed by aspartate-semialdehyde dehydrogenase: asd (Avin_34250).
(3) L-Aspartate 4-semialdehyde <=> (2S,4S)-4-Hydroxy-2,3,4,5-tetrahydrodipicolinate. L-Aspartate 4-semialdehyde + Pyruvate <=> (2S,4S)-4-Hydroxy-2,3,4,5-tetrahydrodipicolinate + H2O (R10147, EC 4.3.3.7). Catalysed by 4-hydroxy-tetrahydrodipicolinate synthase: dapA (Avin_35340).
(4) (2S,4S)-4-Hydroxy-2,3,4,5-tetrahydrodipicolinate <=> 2,3,4,5-Tetrahydrodipicolinate. 2,3,4,5-Tetrahydrodipicolinate + NAD+ + H2O <=> (2S,4S)-4-Hydroxy-2,3,4,5-tetrahydrodipicolinate + NADH + H+ (R04198, EC 1.17.1.8). Catalysed by 4-hydroxy-tetrahydrodipicolinate reductase: dapB (Avin_42950). Alternatively: 2,3,4,5-Tetrahydrodipicolinate + NADP+ + H2O <=> (2S,4S)-4-Hydroxy-2,3,4,5-tetrahydrodipicolinate + NADPH + H+ (R04199, EC 1.17.1.8). Catalysed by 4-hydroxy-tetrahydrodipicolinate reductase: dapB.
(5) 2,3,4,5-Tetrahydrodipicolinate <=> N-Succinyl-2-L-amino-6-oxoheptanedioate. Succinyl-CoA + 2,3,4,5-Tetrahydrodipicolinate + H2O <=> CoA + N-Succinyl-2-L-amino-6-oxoheptanedioate (R04365, EC 2.3.1.117). Catalysed by 2,3,4,5-tetrahydropyridine-2,6-dicarboxylate N-succinyltransferase: dapD (Avin_39090).
(6) N-Succinyl-2-L-amino-6-oxoheptanedioate <=> N-Succinyl-LL-2,6-diaminoheptanedioate. N-Succinyl-LL-2,6-diaminoheptanedioate + 2-Oxoglutarate <=> N-Succinyl-2-L-amino-6-oxoheptanedioate + L-Glutamate (R04475, EC 2.6.1.17). Catalysed by acetylornithine/N-succinyldiaminopimelate aminotransferase: Avin_04730; N-succinyldiaminopimelate aminotransferase: dapC (Avin_39020).
(7) N-Succinyl-LL-2,6-diaminoheptanedioate <=> LL-2,6-Diaminoheptanedioate. N-Succinyl-LL-2,6-diaminoheptanedioate + H2O <=> Succinate + LL-2,6-Diaminoheptanedioate (R02734, EC 3.5.1.18). Catalysed by succinyl-diaminopimelate desuccinylase: dapE (Avin_39150).
(8) LL-2,6-Diaminoheptanedioate <=> meso-2,6-Diaminoheptanedioate (R02735, EC 5.1.1.7). Catalysed by diaminopimelate epimerase: dapF (Avin_47710).
(9) meso-2,6-Diaminoheptanedioate <=> L-Lysine. meso-2,6-Diaminoheptanedioate <=> L-Lysine + CO2 (R00451, EC 4.1.1.20). Catalysed by diaminopimelate decarboxylase: Avin_09300, lysA (Avin_47700).

[Methionine biosynthesis, aspartate => homoserine => methionine (module M00017, complete in this genome)]
(1) L-Aspartate <=> 4-Phospho-L-aspartate. Reaction R00480 (lysC), as in step 1 of module M00016.
(2) 4-Phospho-L-aspartate <=> L-Aspartate 4-semialdehyde. Reaction R02291 (asd), as in step 2 of module M00016.
(3) L-Aspartate 4-semialdehyde <=> L-Homoserine. L-Homoserine + NAD+ <=> L-Aspartate 4-semialdehyde + NADH + H+ (R01773, EC 1.1.1.3). Catalysed by homoserine dehydrogenase: hom (Avin_39490). Alternatively: L-Homoserine + NADP+ <=> L-Aspartate 4-semialdehyde + NADPH + H+ (R01775, EC 1.1.1.3). Catalysed by homoserine dehydrogenase: hom.
(4) L-Homoserine <=> O-Succinyl-L-homoserine. Succinyl-CoA + L-Homoserine <=> CoA + O-Succinyl-L-homoserine (R01777, EC 2.3.1.46). Catalysed by homoserine O-acetyltransferase/O-succinyltransferase: metX (Avin_03040).
(5) O-Succinyl-L-homoserine <=> L-Cystathionine. O-Succinyl-L-homoserine + L-Cysteine <=> L-Cystathionine + Succinate (R03260, EC 2.5.1.48). Catalysed by cystathionine gamma-synthase: metB (Avin_43850).
(6) From the product of step 3: L-Homoserine <=> O-Phospho-L-homoserine. ATP + L-Homoserine <=> ADP + O-Phospho-L-homoserine (R01771, EC 2.7.1.39). Catalysed by homoserine kinase type II: thrB (Avin_00650).
(7) O-Phospho-L-homoserine <=> L-Cystathionine. Reaction R13363. No gene is listed for this step.
(8) L-Cystathionine <=> L-Homocysteine. L-Cystathionine + H2O <=> L-Homocysteine + Ammonia + Pyruvate (R01286, EC 4.4.1.13). Catalysed by cysteine-S-conjugate beta-lyase: metC (Avin_21510).
(9) L-Homocysteine <=> L-Methionine. 5-Methyltetrahydrofolate + L-Homocysteine <=> Tetrahydrofolate + L-Methionine (R00946, EC 2.1.1.13). Catalysed by 5-methyltetrahydrofolate--homocysteine methyltransferase: metH (Avin_29240). Alternatively: 5-Methyltetrahydropteroyltri-L-glutamate + L-Homocysteine <=> Tetrahydropteroyltri-L-glutamate + L-Methionine (R04405, EC 2.1.1.14). Catalysed by 5-methyltetrahydropteroyltriglutamate--homocysteine methyltransferase: metE (Avin_13980).

[Cobalamin biosynthesis, cobyrinate a,c-diamide => cobalamin (module M00122, complete in this genome)]
(1) Cob(II)yrinate a,c diamide <=> Adenosyl cobyrinate a,c diamide. 2 ATP + 2 Cob(II)yrinate a,c diamide + [Reduced NADPH---hemoprotein reductase] <=> 2 Triphosphate + 2 Adenosyl cobyrinate a,c diamide + [Oxidized NADPH---hemoprotein reductase] (R12184, EC 2.5.1.17). Catalysed by cob(I)alamin adenosyltransferase: Avin_13380.
(2) Adenosyl cobyrinate a,c diamide <=> Adenosyl cobyrinate hexaamide. Adenosyl cobyrinate a,c diamide + 4 L-Glutamine + 4 ATP + 4 H2O <=> Adenosyl cobyrinate hexaamide + 4 L-Glutamate + 4 Orthophosphate + 4 ADP (R05225, EC 6.3.5.10). Catalysed by adenosylcobyric acid synthase: cobQ (Avin_33080).
(3) Adenosyl cobyrinate hexaamide <=> Adenosyl cobinamide. ATP + Adenosyl cobyrinate hexaamide + (R)-1-Aminopropan-2-ol <=> ADP + Orthophosphate + Adenosyl cobinamide (R07302, EC 6.3.1.10). Catalysed by cobalamin biosynthesis protein CobC: Avin_33090; adenosylcobinamide-phosphate synthase: cobD (Avin_33100).
(4) Adenosyl cobinamide <=> Adenosyl cobinamide phosphate. Adenosyl cobinamide + ATP <=> Adenosyl cobinamide phosphate + ADP (R05221, EC 2.7.1.156). Catalysed by adenosylcobinamide kinase / adenosylcobinamide-phosphate guanylyltransferase: cobP (Avin_33060). Alternatively: Adenosyl cobinamide + GTP <=> Adenosyl cobinamide phosphate + GDP (R06558, EC 2.7.1.156). Catalysed by adenosylcobinamide kinase / adenosylcobinamide-phosphate guanylyltransferase: cobP.
  Alternative to steps 3-4: Adenosyl cobyrinate hexaamide <=> Adenosyl cobinamide phosphate. Adenosyl cobyrinate hexaamide + D-1-Aminopropan-2-ol O-phosphate + ATP <=> Adenosyl cobinamide phosphate + ADP + Orthophosphate (R06529, EC 6.3.1.10). Catalysed by cobalamin biosynthesis protein CobC: Avin_33090; adenosylcobinamide-phosphate synthase: cobD.
(5) Adenosyl cobinamide phosphate <=> Adenosine-GDP-cobinamide. Adenosyl cobinamide phosphate + GTP <=> Adenosine-GDP-cobinamide + Diphosphate (R05222, EC 2.7.7.62). Catalysed by adenosylcobinamide kinase / adenosylcobinamide-phosphate guanylyltransferase: cobP.
(6) New starting compound: Dimethylbenzimidazole <=> N1-(5-Phospho-alpha-D-ribosyl)-5,6-dimethylbenzimidazole. Nicotinate D-ribonucleotide + Dimethylbenzimidazole <=> Nicotinate + N1-(5-Phospho-alpha-D-ribosyl)-5,6-dimethylbenzimidazole + H+ (R04148, EC 2.4.2.21). Catalysed by nicotinate-nucleotide--dimethylbenzimidazole phosphoribosyltransferase: cobU (Avin_33050).
(7) N1-(5-Phospho-alpha-D-ribosyl)-5,6-dimethylbenzimidazole <=> alpha-Ribazole. N1-(5-Phospho-alpha-D-ribosyl)-5,6-dimethylbenzimidazole + H2O <=> alpha-Ribazole + Orthophosphate (R04594, EC 3.1.3.73). Catalysed by alpha-ribazole phosphatase: cobC (Avin_33040).
(8) Adenosine-GDP-cobinamide + alpha-Ribazole <=> Cobamide coenzyme. Cobamide coenzyme + GMP <=> Adenosine-GDP-cobinamide + alpha-Ribazole (R05223, EC 2.7.8.26). Catalysed by adenosylcobinamide-GDP ribazoletransferase: cobS (Avin_33030).

[Pimeloyl-ACP biosynthesis, BioC-BioH pathway, malonyl-ACP => pimeloyl-ACP (module M00572, complete in this genome)]
(1) Malonyl-[acyl-carrier protein] <=> Malonyl-[acp] methyl ester. S-Adenosyl-L-methionine + Malonyl-[acyl-carrier protein] <=> S-Adenosyl-L-homocysteine + Malonyl-[acp] methyl ester (R09543, EC 2.1.1.197). Catalysed by malonyl-CoA O-methyltransferase: bioC (Avin_06010).
(2) Malonyl-[acp] methyl ester <=> 3-Ketoglutaryl-[acp] methyl ester. Malonyl-[acp] methyl ester + Malonyl-[acyl-carrier protein] <=> 3-Ketoglutaryl-[acp] methyl ester + CO2 + Acyl-carrier protein (R10115, EC 2.3.1.179, 2.3.1.41). Catalysed by 3-oxoacyl-[acyl-carrier-protein] synthase I: fabB; 3-oxoacyl-[acyl-carrier-protein] synthase II: fabF.
(3) 3-Ketoglutaryl-[acp] methyl ester <=> 3-Hydroxyglutaryl-[acp] methyl ester. 3-Ketoglutaryl-[acp] methyl ester + NADPH + H+ <=> 3-Hydroxyglutaryl-[acp] methyl ester + NADP+ (R10116, EC 1.1.1.100). Catalysed by 3-oxoacyl-[acyl-carrier protein] reductase: Avin_06560, Avin_13430, fabG, Avin_16730.
(4) 3-Hydroxyglutaryl-[acp] methyl ester <=> Enoylglutaryl-[acp] methyl ester. 3-Hydroxyglutaryl-[acp] methyl ester <=> Enoylglutaryl-[acp] methyl ester + H2O (R10117, EC 4.2.1.59). Catalysed by 3-hydroxyacyl-[acyl-carrier-protein] dehydratase: fabZ.
(5) Enoylglutaryl-[acp] methyl ester <=> Glutaryl-[acp] methyl ester. Enoylglutaryl-[acp] methyl ester + NADPH + H+ <=> Glutaryl-[acp] methyl ester + NADP+ (R10118, EC 1.3.1.10). Catalysed by enoyl-[acyl-carrier protein] reductase I: fabI, Avin_44040.
(6) Glutaryl-[acp] methyl ester <=> 3-Ketopimeloyl-[acp] methyl ester. Glutaryl-[acp] methyl ester + Malonyl-[acyl-carrier protein] <=> 3-Ketopimeloyl-[acp] methyl ester + CO2 + Acyl-carrier protein (R10119, EC 2.3.1.179, 2.3.1.41). Catalysed by 3-oxoacyl-[acyl-carrier-protein] synthase I: fabB; 3-oxoacyl-[acyl-carrier-protein] synthase II: fabF.
(7) 3-Ketopimeloyl-[acp] methyl ester <=> 3-Hydroxypimeloyl-[acp] methyl ester. 3-Ketopimeloyl-[acp] methyl ester + NADPH + H+ <=> 3-Hydroxypimeloyl-[acp] methyl ester + NADP+ (R10120, EC 1.1.1.100). Catalysed by 3-oxoacyl-[acyl-carrier protein] reductase: Avin_06560, Avin_13430, fabG, Avin_16730.
(8) 3-Hydroxypimeloyl-[acp] methyl ester <=> Enoylpimeloyl-[acp] methyl ester. 3-Hydroxypimeloyl-[acp] methyl ester <=> Enoylpimeloyl-[acp] methyl ester + H2O (R10121, EC 4.2.1.59). Catalysed by 3-hydroxyacyl-[acyl-carrier-protein] dehydratase: fabZ.
(9) Enoylpimeloyl-[acp] methyl ester <=> Pimeloyl-[acyl-carrier protein] methyl ester. Enoylpimeloyl-[acp] methyl ester + NADPH + H+ <=> Pimeloyl-[acyl-carrier protein] methyl ester + NADP+ (R10122, EC 1.3.1.10). Catalysed by enoyl-[acyl-carrier protein] reductase I: fabI, Avin_44040.
(10) Pimeloyl-[acyl-carrier protein] methyl ester <=> Pimeloyl-[acyl-carrier protein]. Pimeloyl-[acyl-carrier protein] methyl ester + H2O <=> Pimeloyl-[acyl-carrier protein] + Methanol (R09725, EC 3.1.1.85). Catalysed by pimeloyl-[acyl-carrier protein] methyl ester esterase: bioH (Avin_06000).

[Riboflavin biosynthesis, plants and bacteria, GTP => riboflavin/FMN/FAD (module M00125, complete in this genome)]
(1) GTP <=> 2,5-Diamino-6-(5-phospho-D-ribosylamino)pyrimidin-4(3H)-one. GTP + 4 H2O <=> Formate + 2,5-Diamino-6-(5-phospho-D-ribosylamino)pyrimidin-4(3H)-one + 2 Orthophosphate (R00425, EC 3.5.4.25). Catalysed by GTP cyclohydrolase II: Avin_06800; 3,4-dihydroxy 2-butanone 4-phosphate synthase / GTP cyclohydrolase II: ribB (Avin_06740), ribAB (Avin_43690).
(2) 2,5-Diamino-6-(5-phospho-D-ribosylamino)pyrimidin-4(3H)-one <=> 5-Amino-6-(5'-phosphoribosylamino)uracil. 2,5-Diamino-6-(5-phospho-D-ribosylamino)pyrimidin-4(3H)-one + H2O <=> 5-Amino-6-(5'-phosphoribosylamino)uracil + Ammonia (R03459, EC 3.5.4.26). Catalysed by diaminohydroxyphosphoribosylaminopyrimidine deaminase / 5-amino-6-(5-phosphoribosylamino)uracil reductase: ribD (Avin_06710).
(3) 5-Amino-6-(5'-phosphoribosylamino)uracil <=> 5-Amino-6-(5'-phospho-D-ribitylamino)uracil. 5-Amino-6-(5'-phospho-D-ribitylamino)uracil + NADP+ <=> 5-Amino-6-(5'-phosphoribosylamino)uracil + NADPH + H+ (R03458, EC 1.1.1.193). Catalysed by diaminohydroxyphosphoribosylaminopyrimidine deaminase / 5-amino-6-(5-phosphoribosylamino)uracil reductase: ribD.
(4) 5-Amino-6-(5'-phospho-D-ribitylamino)uracil <=> 5-Amino-6-(1-D-ribitylamino)uracil. 5-Amino-6-(5'-phospho-D-ribitylamino)uracil + H2O <=> 5-Amino-6-(1-D-ribitylamino)uracil + Orthophosphate (R07280, EC 3.1.3.104). Catalysed by FMN hydrolase / 5-amino-6-(5-phospho-D-ribitylamino)uracil phosphatase: Avin_47740.
(5) New starting compound: D-Ribulose 5-phosphate <=> L-3,4-Dihydroxybutan-2-one 4-phosphate. D-Ribulose 5-phosphate <=> L-3,4-Dihydroxybutan-2-one 4-phosphate + Formate (R07281, EC 4.1.99.12). Catalysed by 3,4-dihydroxy 2-butanone 4-phosphate synthase / GTP cyclohydrolase II: ribB, ribAB.
(6) 5-Amino-6-(1-D-ribitylamino)uracil + L-3,4-Dihydroxybutan-2-one 4-phosphate <=> 6,7-Dimethyl-8-(D-ribityl)lumazine. 5-Amino-6-(1-D-ribitylamino)uracil + L-3,4-Dihydroxybutan-2-one 4-phosphate <=> 6,7-Dimethyl-8-(D-ribityl)lumazine + 2 H2O + Orthophosphate (R04457, EC 2.5.1.78). Catalysed by 6,7-dimethyl-8-ribityllumazine synthase: ribH (Avin_06750).
(7) 6,7-Dimethyl-8-(D-ribityl)lumazine <=> Riboflavin. 2 6,7-Dimethyl-8-(D-ribityl)lumazine <=> Riboflavin + 5-Amino-6-(1-D-ribitylamino)uracil (R00066, EC 2.5.1.9). Catalysed by riboflavin synthase: ribE (Avin_06730).
(8) Riboflavin <=> FMN. ATP + Riboflavin <=> ADP + FMN (R00549, EC 2.7.1.26). Catalysed by riboflavin kinase / FMN adenylyltransferase: ribF (Avin_11770).
(9) FMN <=> FAD. ATP + FMN <=> Diphosphate + FAD (R00161, EC 2.7.7.2). Catalysed by riboflavin kinase / FMN adenylyltransferase: ribF.

[Histidine biosynthesis, PRPP => histidine (module M00026, complete in this genome)]
(1) 5-Phospho-alpha-D-ribose 1-diphosphate <=> 1-(5-Phospho-D-ribosyl)-ATP. 1-(5-Phospho-D-ribosyl)-ATP + Diphosphate <=> ATP + 5-Phospho-alpha-D-ribose 1-diphosphate (R01071, EC 2.4.2.17). Catalysed by ATP phosphoribosyltransferase: hisG (Avin_12920); ATP phosphoribosyltransferase regulatory subunit: hisZ (Avin_07590).
(2) 1-(5-Phospho-D-ribosyl)-ATP <=> Phosphoribosyl-AMP. 1-(5-Phospho-D-ribosyl)-ATP + H2O <=> Phosphoribosyl-AMP + Diphosphate (R04035, EC 3.6.1.31). Catalysed by phosphoribosyl-ATP pyrophosphohydrolase: hisE (Avin_45450).
(3) Phosphoribosyl-AMP <=> 5-(5-Phospho-D-ribosylaminoformimino)-1-(5-phosphoribosyl)-imidazole-4-carboxamide. Phosphoribosyl-AMP + H2O <=> 5-(5-Phospho-D-ribosylaminoformimino)-1-(5-phosphoribosyl)-imidazole-4-carboxamide (R04037, EC 3.5.4.19). Catalysed by phosphoribosyl-AMP cyclohydrolase: hisI (Avin_45440).
(4) 5-(5-Phospho-D-ribosylaminoformimino)-1-(5-phosphoribosyl)-imidazole-4-carboxamide <=> N-(5'-Phospho-D-1'-ribulosylformimino)-5-amino-1-(5''-phospho-D-ribosyl)-4-imidazolecarboxamide (R04640, EC 5.3.1.16). Catalysed by phosphoribosylformimino-5-aminoimidazole carboxamide ribotide isomerase: hisA (Avin_04620).
(5) N-(5'-Phospho-D-1'-ribulosylformimino)-5-amino-1-(5''-phospho-D-ribosyl)-4-imidazolecarboxamide <=> D-erythro-1-(Imidazol-4-yl)glycerol 3-phosphate. N-(5'-Phospho-D-1'-ribulosylformimino)-5-amino-1-(5''-phospho-D-ribosyl)-4-imidazolecarboxamide + L-Glutamine <=> D-erythro-1-(Imidazol-4-yl)glycerol 3-phosphate + 1-(5'-Phosphoribosyl)-5-amino-4-imidazolecarboxamide + L-Glutamate (R04558, EC 4.3.2.10). Catalysed by imidazole glycerol-phosphate synthase subunit HisF: hisF (Avin_04630); imidazole glycerol-phosphate synthase subunit HisH: hisH (Avin_04600).
(6) D-erythro-1-(Imidazol-4-yl)glycerol 3-phosphate <=> 3-(Imidazol-4-yl)-2-oxopropyl phosphate. D-erythro-1-(Imidazol-4-yl)glycerol 3-phosphate <=> 3-(Imidazol-4-yl)-2-oxopropyl phosphate + H2O (R03457, EC 4.2.1.19). Catalysed by imidazoleglycerol-phosphate dehydratase: hisB (Avin_04590).
(7) 3-(Imidazol-4-yl)-2-oxopropyl phosphate <=> L-Histidinol phosphate. L-Histidinol phosphate + 2-Oxoglutarate <=> 3-(Imidazol-4-yl)-2-oxopropyl phosphate + L-Glutamate (R03243, EC 2.6.1.9). Catalysed by histidinol-phosphate aminotransferase: hisC (Avin_12940), hisC2 (Avin_15840).
(8) L-Histidinol phosphate <=> L-Histidinol. Reaction R03013. No gene is listed for this step.
(9) L-Histidinol <=> L-Histidinal. L-Histidinol + NAD+ <=> L-Histidinal + NADH + H+ (R03012, EC 1.1.1.23). Catalysed by histidinol dehydrogenase: hisD (Avin_12930).
(10) L-Histidinal <=> L-Histidine. L-Histidinal + H2O + NAD+ <=> L-Histidine + NADH + H+ (R01163, EC 1.1.1.23). Catalysed by histidinol dehydrogenase: hisD.

[Methionine salvage pathway (module M00034, complete in this genome)]
(1) L-Methionine <=> S-Adenosyl-L-methionine. Orthophosphate + Diphosphate + S-Adenosyl-L-methionine <=> ATP + L-Methionine + H2O (R00177, EC 2.5.1.6). Catalysed by S-adenosylmethionine synthetase: metK (Avin_05530).
(2) S-Adenosyl-L-methionine <=> S-Adenosylmethioninamine. S-Adenosyl-L-methionine + H+ <=> S-Adenosylmethioninamine + CO2 (R00178, EC 4.1.1.50). Catalysed by S-adenosylmethionine decarboxylase: speD (Avin_46080).
(3) S-Adenosylmethioninamine <=> 5'-Methylthioadenosine. S-Adenosylmethioninamine + Putrescine <=> 5'-Methylthioadenosine + Spermidine (R01920, EC 2.5.1.16). Catalysed by spermidine synthase: speE (Avin_23820).
(4) 5'-Methylthioadenosine <=> 5-Methylthio-D-ribose. Reaction R01401. No gene is listed for this step.
(5) 5-Methylthio-D-ribose <=> S-Methyl-5-thio-D-ribose 1-phosphate. Reaction R04143. No gene is listed for this step.
  Alternative to steps 4-5: 5'-Methylthioadenosine <=> S-Methyl-5-thio-D-ribose 1-phosphate. 5'-Methylthioadenosine + Orthophosphate <=> Adenine + S-Methyl-5-thio-D-ribose 1-phosphate (R01402, EC 2.4.2.28). Catalysed by purine-nucleoside/S-methyl-5'-thioadenosine phosphorylase / adenosine deaminase: Avin_11950.
(6) S-Methyl-5-thio-D-ribose 1-phosphate <=> S-Methyl-5-thio-D-ribulose 1-phosphate (R04420, EC 5.3.1.23). Catalysed by methylthioribose-1-phosphate isomerase: Avin_15800.
(7) S-Methyl-5-thio-D-ribulose 1-phosphate <=> 2,3-Diketo-5-methylthiopentyl-1-phosphate. S-Methyl-5-thio-D-ribulose 1-phosphate <=> 2,3-Diketo-5-methylthiopentyl-1-phosphate + H2O (R07392, EC 4.2.1.109). Catalysed by methylthioribulose-1-phosphate dehydratase: Avin_23780.
(8) 2,3-Diketo-5-methylthiopentyl-1-phosphate <=> 2-Hydroxy-3-keto-5-methylthiopentenyl-1-phosphate. Reaction R07393. No gene is listed for this step.
(9) 2-Hydroxy-3-keto-5-methylthiopentenyl-1-phosphate <=> 1,2-Dihydroxy-5-(methylthio)pent-1-en-3-one. Reaction R07394. No gene is listed for this step.
  Alternative to steps 8-9: 2,3-Diketo-5-methylthiopentyl-1-phosphate <=> 1,2-Dihydroxy-5-(methylthio)pent-1-en-3-one. 2,3-Diketo-5-methylthiopentyl-1-phosphate + H2O <=> 1,2-Dihydroxy-5-(methylthio)pent-1-en-3-one + Orthophosphate (R07395, EC 3.1.3.77). Catalysed by enolase-phosphatase E1: Avin_23800.
(10) 1,2-Dihydroxy-5-(methylthio)pent-1-en-3-one <=> 4-Methylthio-2-oxobutanoic acid. 1,2-Dihydroxy-5-(methylthio)pent-1-en-3-one + Oxygen <=> 4-Methylthio-2-oxobutanoic acid + Formate (R07364, EC 1.13.11.54). Catalysed by 1,2-dihydroxy-3-keto-5-methylthiopentene dioxygenase: Avin_23790.
(11) 4-Methylthio-2-oxobutanoic acid <=> L-Methionine. 4-Methylthio-2-oxobutanoic acid + L-Glutamate <=> L-Methionine + 2-Oxoglutarate (R07396, EC 2.6.1.57). Catalysed by aromatic-amino-acid transaminase: tyrB (Avin_20090).

[Leucine degradation, leucine => acetoacetate + acetyl-CoA (module M00036, complete in this genome)]
(1) L-Leucine <=> 4-Methyl-2-oxopentanoate. L-Leucine + 2-Oxoglutarate <=> 4-Methyl-2-oxopentanoate + L-Glutamate (R01090, EC 2.6.1.42). Catalysed by branched-chain amino acid aminotransferase: ilvE.
(2) 4-Methyl-2-oxopentanoate + Enzyme N6-(lipoyl)lysine => [Dihydrolipoyllysine-residue (2-methylpropanoyl)transferase] S-(3-methylbutanoyl)dihydrolipoyllysine. 4-Methyl-2-oxopentanoate + Thiamin diphosphate <=> 3-Methyl-1-hydroxybutyl-ThPP + CO2 (R07601, EC 1.2.4.4). Catalysed by 2-oxoisovalerate dehydrogenase E1 component subunit alpha: Avin_10770; 2-oxoisovalerate dehydrogenase E1 component subunit beta: Avin_10780. Then: 3-Methyl-1-hydroxybutyl-ThPP + Enzyme N6-(lipoyl)lysine <=> [Dihydrolipoyllysine-residue (2-methylpropanoyl)transferase] S-(3-methylbutanoyl)dihydrolipoyllysine + Thiamin diphosphate (R07602, EC 1.2.4.4). Catalysed by 2-oxoisovalerate dehydrogenase E1 component subunit alpha: Avin_10770; 2-oxoisovalerate dehydrogenase E1 component subunit beta: Avin_10780.
(3) [Dihydrolipoyllysine-residue (2-methylpropanoyl)transferase] S-(3-methylbutanoyl)dihydrolipoyllysine <=> 3-Methylbutanoyl-CoA + Enzyme N6-(dihydrolipoyl)lysine. 3-Methylbutanoyl-CoA + Enzyme N6-(dihydrolipoyl)lysine <=> CoA + [Dihydrolipoyllysine-residue (2-methylpropanoyl)transferase] S-(3-methylbutanoyl)dihydrolipoyllysine (R04097, EC 2.3.1.168). Catalysed by 2-oxoisovalerate dehydrogenase E2 component (dihydrolipoyl transacylase): Avin_10790.
(4) Enzyme N6-(dihydrolipoyl)lysine <=> Enzyme N6-(lipoyl)lysine. Reaction R07618 (lpdA), as in step 6 of module M00009.
